One carbon pool by folate - Alcanivorax sp. NBRC 101098
KEGG pathway aln00670
Organism: Alcanivorax sp. NBRC 101098 (Prokaryotes > Bacteria > other Gammaproteobacteria > Alcanivorax)
Genes are placed on KEGG's reference pathway by orthology. The organism may not use every step.
Class: Metabolism > Metabolism of cofactors and vitamins

[C1-unit interconversion, prokaryotes (module M00140, partly present)]
1. Tetrahydrofolate <=> 5,10-Methylenetetrahydrofolate. 5,10-Methylenetetrahydrofolate + Glycine + H2O <=> Tetrahydrofolate + L-Serine (R00945, EC 2.1.2.1). Catalysed by glycine hydroxymethyltransferase: AS19_22300.
2. 5,10-Methylenetetrahydrofolate <=> 5,10-Methenyltetrahydrofolate. 5,10-Methylenetetrahydrofolate + NADP+ <=> 5,10-Methenyltetrahydrofolate + NADPH (R01220, EC 1.5.1.5). Catalysed by methylenetetrahydrofolate dehydrogenase (NADP+) / methenyltetrahydrofolate cyclohydrolase: AS19_12800.
3. 5,10-Methenyltetrahydrofolate <=> 10-Formyltetrahydrofolate. 5,10-Methenyltetrahydrofolate + H2O <=> 10-Formyltetrahydrofolate + H+ (R01655, EC 3.5.4.9). Catalysed by methylenetetrahydrofolate dehydrogenase (NADP+) / methenyltetrahydrofolate cyclohydrolase: AS19_12800.
4. 10-Formyltetrahydrofolate <=> Tetrahydrofolate. Reaction R00943. No gene is listed for this step.

[Methionine degradation (module M00035, partly present)]
1. L-Methionine => S-Adenosyl-L-methionine. Orthophosphate + Diphosphate + S-Adenosyl-L-methionine <=> ATP + L-Methionine + H2O (R00177, EC 2.5.1.6). Catalysed by S-adenosylmethionine synthetase: AS19_26770.
2. S-Adenosyl-L-methionine => S-Adenosyl-L-homocysteine. Reaction R04858. No gene is listed for this step.
3. S-Adenosyl-L-homocysteine => L-Homocysteine. S-Adenosyl-L-homocysteine + H2O <=> Adenosine + L-Homocysteine (R00192, EC 3.13.2.1). Catalysed by adenosylhomocysteinase: AS19_26780.
4. L-Serine + L-Homocysteine => L-Cystathionine. Reaction R01290. No gene is listed for this step.

[Further reactions]
5-Methyltetrahydrofolate <=> Tetrahydrofolate. 5-Methyltetrahydrofolate + L-Homocysteine <=> Tetrahydrofolate + L-Methionine (R00946, EC 2.1.1.13). Catalysed by 5-methyltetrahydrofolate--homocysteine methyltransferase: AS19_13960.
Tetrahydrofolate <=> 5,10-Methylenetetrahydrofolate. [Protein]-S8-aminomethyldihydrolipoyllysine + Tetrahydrofolate <=> Dihydrolipoylprotein + 5,10-Methylenetetrahydrofolate + Ammonia (R04125, EC 2.1.2.10). Catalysed by glycine cleavage system T protein (aminomethyltransferase): AS19_26520.
5,10-Methylenetetrahydrofolate <=> Dihydrofolate. dUMP + 5,10-Methylenetetrahydrofolate <=> Dihydrofolate + dTMP (R02101, EC 2.1.1.45). Catalysed by thymidylate synthase: AS19_24070.
Dihydrofolate <=> Tetrahydrofolate. Tetrahydrofolate + NAD+ <=> Dihydrofolate + NADH + H+ (R00936, EC 1.5.1.3). Catalysed by dihydrofolate reductase: AS19_24060.
Dihydrofolate <=> Tetrahydrofolate. Tetrahydrofolate + NADP+ <=> Dihydrofolate + NADPH + H+ (R00939, EC 1.5.1.3). Catalysed by dihydrofolate reductase: AS19_24060.
5,10-Methylenetetrahydrofolate => 5-Methyltetrahydrofolate. 5-Methyltetrahydrofolate + NAD+ <=> 5,10-Methylenetetrahydrofolate + NADH + H+ (R07168, EC 1.5.1.54). Catalysed by methylenetetrahydrofolate reductase (NADH): AS19_26790.
5,10-Methenyltetrahydrofolate => Folinic acid. Folinic acid <=> 5,10-Methenyltetrahydrofolate + H2O (R02300, EC 2.1.2.10). Catalysed by glycine cleavage system T protein (aminomethyltransferase): AS19_26520.
Folinic acid => 5,10-Methenyltetrahydrofolate. ATP + Folinic acid + H+ <=> ADP + Orthophosphate + 5,10-Methenyltetrahydrofolate (R02301, EC 6.3.3.2). Catalysed by 5-formyltetrahydrofolate cyclo-ligase: AS19_26630.
5,10-Methenyltetrahydrofolate => Tetrahydrofolate. 5'-Phosphoribosylglycinamide + 5,10-Methenyltetrahydrofolate + H2O <=> 5'-Phosphoribosyl-N-formylglycinamide + Tetrahydrofolate (R04326, EC 2.1.2.2). Catalysed by phosphoribosylglycinamide formyltransferase 1: AS19_16280.
10-Formyltetrahydrofolate => Tetrahydrofolate. 10-Formyltetrahydrofolate + H2O <=> Formate + Tetrahydrofolate (R00944, EC 3.5.1.10). Catalysed by formyltetrahydrofolate deformylase: AS19_16140.
10-Formyltetrahydrofolate <=> Tetrahydrofolate. 10-Formyltetrahydrofolate + 5'-Phosphoribosylglycinamide <=> Tetrahydrofolate + 5'-Phosphoribosyl-N-formylglycinamide (R04325, EC 2.1.2.2). Catalysed by phosphoribosylglycinamide formyltransferase 1: AS19_16280.
10-Formyltetrahydrofolate <=> Tetrahydrofolate. 10-Formyltetrahydrofolate + 1-(5'-Phosphoribosyl)-5-amino-4-imidazolecarboxamide <=> Tetrahydrofolate + 1-(5'-Phosphoribosyl)-5-formamido-4-imidazolecarboxamide (R04560, EC 2.1.2.3). Catalysed by phosphoribosylaminoimidazolecarboxamide formyltransferase / IMP cyclohydrolase: AS19_20790.
Folate => Tetrahydrofolate. Tetrahydrofolate + 2 NAD+ <=> Folate + 2 NADH + 2 H+ (R00937, EC 1.5.1.3). Catalysed by dihydrofolate reductase: AS19_24060.
Folate => Tetrahydrofolate. Tetrahydrofolate + 2 NADP+ <=> Folate + 2 NADPH + 2 H+ (R00940, EC 1.5.1.3). Catalysed by dihydrofolate reductase: AS19_24060.
Folate <=> Dihydrofolate. Dihydrofolate + NAD+ <=> Folate + NADH + H+ (R02235, EC 1.5.1.3). Catalysed by dihydrofolate reductase: AS19_24060.
Folate <=> Dihydrofolate. Dihydrofolate + NADP+ <=> Folate + NADPH + H+ (R02236, EC 1.5.1.3). Catalysed by dihydrofolate reductase: AS19_24060.

[Other genes on the map]
AS19_26500: glycine dehydrogenase subunit 1 [K00282; EC 1.4.4.2]
AS19_26490: glycine dehydrogenase subunit 2 [K00283; EC 1.4.4.2]
AS19_15450: dihydrolipoamide dehydrogenase [K00382; EC 1.8.1.4]
AS19_26510: glycine cleavage system H protein [K02437]

[Modules complete in this genome]
Tetrahydrofolate biosynthesis, GTP => THF (M00126)
Glycine cleavage system (M00621)
